EMBL GEMs Collinsella stercoris DSM 13279: Valine, leucine, and isoleucine metabolism
Organism: Collinsella stercoris DSM 13279
3 reactions and 1 gene.
The model file names no subsystems; reactions are grouped by the subsystem or pathway that their identifiers have in BiGG, VMH, KEGG or MetaCyc, so a group may be only a fragment of its pathway.

1. Isoleucine transaminase (ILETA), EC 2.6.1.42
   2-Oxoglutarate + L-Isoleucine <-> (S)-3-Methyl-2-oxopentanoate + L-Glutamate  (cytosol)
   Genes: NQ498_RS02495 [WP_006720611_1]

2. Leucine transaminase (LEUTA), EC 2.6.1.67
   2-Oxoglutarate + L-Leucine <-> 4-Methyl-2-oxopentanoate + L-Glutamate  (cytosol)
   Genes: NQ498_RS02495 [WP_006720611_1]

3. Valine transaminase (VALTA), EC 2.6.1.6
   2-Oxoglutarate + L-Valine <-> 3-Methyl-2-oxobutanoate + L-Glutamate  (cytosol)
   Genes: NQ498_RS02495 [WP_006720611_1]